Pathway: Aminoacyl-tRNA biosynthesis - Spiroplasma mirum GNAT3597
KEGG pathway satr00970
Organism: Spiroplasma mirum GNAT3597 (Prokaryotes > Bacteria > Mycoplasmatota > Spiroplasma)
Genes are placed on KEGG's reference pathway by orthology. The organism may not use every step.
Class: Genetic Information Processing > Translation

[Reactions]
L-Tyrosine => L-Tyrosyl-tRNA(Tyr). ATP + L-Tyrosine + tRNA(Tyr) <=> AMP + Diphosphate + L-Tyrosyl-tRNA(Tyr) (R02918, EC 6.1.1.1). Catalysed by tyrosyl-tRNA synthetase: tyrS (SATRI_v1c11170).
L-Alanine => L-Alanyl-tRNA. ATP + L-Alanine + tRNA(Ala) <=> AMP + Diphosphate + L-Alanyl-tRNA (R03038, EC 6.1.1.7). Catalysed by alanyl-tRNA synthetase: alaS (SATRI_v1c05710).
L-Arginine => L-Arginyl-tRNA(Arg). ATP + L-Arginine + tRNA(Arg) <=> AMP + Diphosphate + L-Arginyl-tRNA(Arg) (R03646, EC 6.1.1.19). Catalysed by arginyl-tRNA synthetase: argS (SATRI_v1c09390).
L-Asparagine => L-Asparaginyl-tRNA(Asn). ATP + L-Asparagine + tRNA(Asn) <=> AMP + Diphosphate + L-Asparaginyl-tRNA(Asn) (R03648, EC 6.1.1.22). Catalysed by asparaginyl-tRNA synthetase: asnC (SATRI_v1c03580).
L-Asparaginyl-tRNA(Asn) => L-Aspartyl-tRNA(Asn). L-Asparaginyl-tRNA(Asn) + L-Glutamate + Orthophosphate + ADP <=> L-Aspartyl-tRNA(Asn) + L-Glutamine + ATP + H2O (R04212, EC 6.3.5.6). Catalysed by aspartyl-tRNA(Asn)/glutamyl-tRNA(Gln) amidotransferase subunit A: gatA (SATRI_v1c11410); aspartyl-tRNA(Asn)/glutamyl-tRNA(Gln) amidotransferase subunit B: gatB (SATRI_v1c11400); aspartyl-tRNA(Asn)/glutamyl-tRNA(Gln) amidotransferase subunit C: gatC (SATRI_v1c11420).
L-Cysteine => L-Cysteinyl-tRNA(Cys). ATP + L-Cysteine + tRNA(Cys) <=> AMP + Diphosphate + L-Cysteinyl-tRNA(Cys) (R03650, EC 6.1.1.16). Catalysed by cysteinyl-tRNA synthetase: cysS (SATRI_v1c02310).
L-Glutamate => L-Glutamyl-tRNA(Gln). ATP + L-Glutamate + tRNA(Gln) <=> AMP + Diphosphate + L-Glutamyl-tRNA(Gln) (R03651, EC 6.1.1.24). Catalysed by nondiscriminating glutamyl-tRNA synthetase: gltX (SATRI_v1c02560).
Glutaminyl-tRNA => L-Glutamyl-tRNA(Gln). Glutaminyl-tRNA + L-Glutamate + Orthophosphate + ADP <=> L-Glutamyl-tRNA(Gln) + L-Glutamine + ATP + H2O (R03905, EC 6.3.5.7). Catalysed by aspartyl-tRNA(Asn)/glutamyl-tRNA(Gln) amidotransferase subunit A: gatA; aspartyl-tRNA(Asn)/glutamyl-tRNA(Gln) amidotransferase subunit B: gatB; aspartyl-tRNA(Asn)/glutamyl-tRNA(Gln) amidotransferase subunit C: gatC.
Glycine => Glycyl-tRNA(Gly). ATP + Glycine + tRNA(Gly) <=> AMP + Diphosphate + Glycyl-tRNA(Gly) (R03654, EC 6.1.1.14). Catalysed by glycyl-tRNA synthetase: glyS (SATRI_v1c08850).
L-Histidine => L-Histidyl-tRNA(His). ATP + L-Histidine + tRNA(His) <=> AMP + Diphosphate + L-Histidyl-tRNA(His) (R03655, EC 6.1.1.21). Catalysed by histidyl-tRNA synthetase: hisS (SATRI_v1c06150).
L-Isoleucine => L-Isoleucyl-tRNA(Ile). ATP + L-Isoleucine + tRNA(Ile) <=> AMP + Diphosphate + L-Isoleucyl-tRNA(Ile) (R03656, EC 6.1.1.5). Catalysed by isoleucyl-tRNA synthetase: ileS (SATRI_v1c07700).
L-Leucine => L-Leucyl-tRNA. ATP + L-Leucine + tRNA(Leu) <=> AMP + Diphosphate + L-Leucyl-tRNA (R03657, EC 6.1.1.4). Catalysed by leucyl-tRNA synthetase: leuS (SATRI_v1c02200).
L-Methionine => L-Methionyl-tRNA. ATP + L-Methionine + tRNA(Met) <=> AMP + Diphosphate + L-Methionyl-tRNA (R03659, EC 6.1.1.10). Catalysed by methionyl-tRNA synthetase: metS (SATRI_v1c02290).
L-Methionyl-tRNA + 10-Formyltetrahydrofolate <=> Tetrahydrofolate + N-Formylmethionyl-tRNA (R03940, EC 2.1.2.9). Catalysed by methionyl-tRNA formyltransferase: fmt (SATRI_v1c05090).
L-Phenylalanine => L-Phenylalanyl-tRNA(Phe). ATP + L-Phenylalanine + tRNA(Phe) <=> AMP + Diphosphate + L-Phenylalanyl-tRNA(Phe) (R03660, EC 6.1.1.20). Catalysed by phenylalanyl-tRNA synthetase alpha chain: pheS (SATRI_v1c07860); phenylalanyl-tRNA synthetase beta chain: pheT (SATRI_v1c07850).
L-Proline => L-Prolyl-tRNA(Pro). ATP + L-Proline + tRNA(Pro) <=> AMP + Diphosphate + L-Prolyl-tRNA(Pro) (R03661, EC 6.1.1.15). Catalysed by prolyl-tRNA synthetase: proS (SATRI_v1c11310).
L-Serine => L-Seryl-tRNA(Ser). ATP + L-Serine + tRNA(Ser) <=> AMP + Diphosphate + L-Seryl-tRNA(Ser) (R03662, EC 6.1.1.11). Catalysed by seryl-tRNA synthetase: serS (SATRI_v1c00050).
L-Threonine => L-Threonyl-tRNA(Thr). ATP + L-Threonine + tRNA(Thr) <=> AMP + Diphosphate + L-Threonyl-tRNA(Thr) (R03663, EC 6.1.1.3). Catalysed by threonyl-tRNA synthetase: thrS (SATRI_v1c07570).
L-Tryptophan => L-Tryptophanyl-tRNA(Trp). ATP + L-Tryptophan + tRNA(Trp) <=> AMP + Diphosphate + L-Tryptophanyl-tRNA(Trp) (R03664, EC 6.1.1.2). Catalysed by tryptophanyl-tRNA synthetase: trpS (SATRI_v1c09930).
L-Valine => L-Valyl-tRNA(Val). ATP + L-Valine + tRNA(Val) <=> AMP + Diphosphate + L-Valyl-tRNA(Val) (R03665, EC 6.1.1.9). Catalysed by valyl-tRNA synthetase: valS (SATRI_v1c04740).
L-Aspartate => L-Aspartyl-tRNA(Asp). tRNA(Asp) + L-Aspartate + ATP <=> L-Aspartyl-tRNA(Asp) + Diphosphate + AMP (R05577, EC 6.1.1.12). Catalysed by aspartyl-tRNA synthetase: aspS (SATRI_v1c06160).
L-Glutamate => L-Glutamyl-tRNA(Glu). tRNA(Glu) + L-Glutamate + ATP <=> L-Glutamyl-tRNA(Glu) + Diphosphate + AMP (R05578, EC 6.1.1.24). Catalysed by nondiscriminating glutamyl-tRNA synthetase: gltX.
L-Serine => L-Seryl-tRNA(Sec). ATP + L-Serine + tRNA(Sec) <=> AMP + Diphosphate + L-Seryl-tRNA(Sec) (R08218, EC 6.1.1.11). Catalysed by seryl-tRNA synthetase: serS.

[Other genes on the map]
SATRI_v1t090: tRNA-Ala [K14218]
SATRI_v1t250: tRNA-Ala [K14218]
SATRI_v1t100: tRNA-Arg [K14219]
SATRI_v1t270: tRNA-Arg [K14219]
SATRI_v1t020: tRNA-Asn [K14220]
SATRI_v1t200: tRNA-Asp [K14221]
SATRI_v1t280: tRNA-Cys [K14222]
SATRI_v1t110: tRNA-Gln [K14223]
SATRI_v1t150: tRNA-Gln [K14223]
SATRI_v1t030: tRNA-Glu [K14224]
SATRI_v1t120: tRNA-Gly [K14225]
SATRI_v1t010: tRNA-His [K14226]
SATRI_v1t080: tRNA-Ile [K14227]
SATRI_v1t070: tRNA-Leu [K14228]
SATRI_v1t130: tRNA-Leu [K14228]
SATRI_v1t290: tRNA-Leu [K14228]
SATRI_v1t060: tRNA-Lys [K14229]
SATRI_v1t140: tRNA-Lys [K14229]
SATRI_v1t210: tRNA-Met [K14230]
SATRI_v1t230: tRNA-Met [K14230]
SATRI_v1t240: tRNA-Met [K14230]
SATRI_v1t190: tRNA-Phe [K14231]
SATRI_v1t260: tRNA-Pro [K14232]
SATRI_v1t220: tRNA-Ser [K14233]
SATRI_v1t300: tRNA-Ser [K14233]
SATRI_v1t330: tRNA-Ser [K14233]
SATRI_v1t050: tRNA-Thr [K14234]
SATRI_v1t170: tRNA-Thr [K14234]
SATRI_v1t310: tRNA-Trp [K14235]
SATRI_v1t160: tRNA-Tyr [K14236]
SATRI_v1t040: tRNA-Val [K14237]
SATRI_v1t180: tRNA-Val [K14237]
SATRI_v1t320: tRNA-Trp [K14238]
